Biosynthesis of cofactors - Peptoclostridium acidaminophilum
KEGG pathway eac01240
Organism: Peptoclostridium acidaminophilum (Prokaryotes > Bacteria > Clostridia > Peptoclostridium)
The steps and any description are KEGG's general ones. This genome's genes are matched to them by orthology.
Class: Pathway map

## Cobalamin biosynthesis, cobyrinate a,c-diamide => cobalamin (module M00122, complete in this genome)
(1) Cob(II)yrinate a,c diamide => Adenosyl cobyrinate a,c diamide. 2 ATP + 2 Cob(II)yrinate a,c diamide + [Reduced NADPH---hemoprotein reductase] <=> 2 Triphosphate + 2 Adenosyl cobyrinate a,c diamide + [Oxidized NADPH---hemoprotein reductase] (R12184, EC 2.5.1.17). Catalysed by cob(I)alamin adenosyltransferase: btuR (EAL2_808p05880), cobO (EAL2_c17310).
(2) Adenosyl cobyrinate a,c diamide => Adenosyl cobyrinate hexaamide. Adenosyl cobyrinate a,c diamide + 4 L-Glutamine + 4 ATP + 4 H2O <=> Adenosyl cobyrinate hexaamide + 4 L-Glutamate + 4 Orthophosphate + 4 ADP (R05225, EC 6.3.5.10). Catalysed by adenosylcobyric acid synthase: cobQ (EAL2_808p00840).
(3) Adenosyl cobyrinate hexaamide => Adenosyl cobinamide. ATP + Adenosyl cobyrinate hexaamide + (R)-1-Aminopropan-2-ol <=> ADP + Orthophosphate + Adenosyl cobinamide (R07302, EC 6.3.1.10). Catalysed by adenosylcobinamide-phosphate synthase: cobD1 (EAL2_808p00920).
(4) Adenosyl cobinamide => Adenosyl cobinamide phosphate. Adenosyl cobinamide + ATP <=> Adenosyl cobinamide phosphate + ADP (R05221, EC 2.7.1.156). Catalysed by adenosylcobinamide kinase / adenosylcobinamide-phosphate guanylyltransferase: cobU (EAL2_808p00940). Alternatively: Adenosyl cobinamide + GTP <=> Adenosyl cobinamide phosphate + GDP (R06558, EC 2.7.1.156). Catalysed by adenosylcobinamide kinase / adenosylcobinamide-phosphate guanylyltransferase: cobU.
Alternative to steps 3-4: Adenosyl cobyrinate hexaamide => Adenosyl cobinamide phosphate. Adenosyl cobyrinate hexaamide + D-1-Aminopropan-2-ol O-phosphate + ATP <=> Adenosyl cobinamide phosphate + ADP + Orthophosphate (R06529, EC 6.3.1.10). Catalysed by adenosylcobinamide-phosphate synthase: cobD1.
(5) Adenosyl cobinamide phosphate => Adenosine-GDP-cobinamide. Adenosyl cobinamide phosphate + GTP <=> Adenosine-GDP-cobinamide + Diphosphate (R05222, EC 2.7.7.62). Catalysed by adenosylcobinamide kinase / adenosylcobinamide-phosphate guanylyltransferase: cobU.
(6) New starting compound: Dimethylbenzimidazole => N1-(5-Phospho-alpha-D-ribosyl)-5,6-dimethylbenzimidazole. Nicotinate D-ribonucleotide + Dimethylbenzimidazole <=> Nicotinate + N1-(5-Phospho-alpha-D-ribosyl)-5,6-dimethylbenzimidazole + H+ (R04148, EC 2.4.2.21). Catalysed by nicotinate-nucleotide--dimethylbenzimidazole phosphoribosyltransferase: cobT (EAL2_808p00650).
(7) N1-(5-Phospho-alpha-D-ribosyl)-5,6-dimethylbenzimidazole => alpha-Ribazole. N1-(5-Phospho-alpha-D-ribosyl)-5,6-dimethylbenzimidazole + H2O <=> alpha-Ribazole + Orthophosphate (R04594, EC 3.1.3.73). Catalysed by alpha-ribazole phosphatase: EAL2_808p00960.
(8) Adenosine-GDP-cobinamide + alpha-Ribazole => Cobamide coenzyme. Cobamide coenzyme + GMP <=> Adenosine-GDP-cobinamide + alpha-Ribazole (R05223, EC 2.7.8.26). Catalysed by adenosylcobinamide-GDP ribazoletransferase: cobS (EAL2_808p00950).

## De novo pyrimidine biosynthesis, glutamine (+ PRPP) => UMP (module M00051, complete in this genome)
(1) L-Glutamine => Carbamoyl phosphate. 2 ATP + L-Glutamine + HCO3- + H2O <=> 2 ADP + Orthophosphate + L-Glutamate + Carbamoyl phosphate (R00575, EC 6.3.5.5). Catalysed by carbamoyl-phosphate synthase large subunit: carB1 (EAL2_c07980), carB2 (EAL2_c10080); carbamoyl-phosphate synthase small subunit: carA (EAL2_c10070).
(2) Carbamoyl phosphate => N-Carbamoyl-L-aspartate. Carbamoyl phosphate + L-Aspartate <=> Orthophosphate + N-Carbamoyl-L-aspartate (R01397, EC 2.1.3.2). Catalysed by aspartate carbamoyltransferase catalytic subunit: pyrB (EAL2_c09440); aspartate carbamoyltransferase regulatory subunit: pyrI (EAL2_c09450).
(3) N-Carbamoyl-L-aspartate => (S)-Dihydroorotate. (S)-Dihydroorotate + H2O <=> N-Carbamoyl-L-aspartate (R01993, EC 3.5.2.3). Catalysed by dihydroorotase: pyrC (EAL2_c09460).
(4) (S)-Dihydroorotate => Orotate. (S)-Dihydroorotate + Fumarate <=> Orotate + Succinate (R01867, EC 1.3.98.1). Catalysed by dihydroorotate dehydrogenase (fumarate): EAL2_c20820. Alternatively: (S)-Dihydroorotate + NAD+ <=> Orotate + H+ + NADH (R01869, EC 1.3.1.14). Catalysed by dihydroorotate dehydrogenase electron transfer subunit: pyrK (EAL2_c09480); dihydroorotate dehydrogenase (NAD+) catalytic subunit: pyrD (EAL2_c09490).
(5) Orotate + 5-Phospho-alpha-D-ribose 1-diphosphate => Orotidine 5'-phosphate. Orotidine 5'-phosphate + Diphosphate <=> Orotate + 5-Phospho-alpha-D-ribose 1-diphosphate (R01870, EC 2.4.2.10). Catalysed by orotate phosphoribosyltransferase: pyrE (EAL2_c09500).
(6) Orotidine 5'-phosphate => UMP. Orotidine 5'-phosphate <=> UMP + CO2 (R00965, EC 4.1.1.23). Catalysed by orotidine-5'-phosphate decarboxylase: pyrF (EAL2_c09470).

## NAD biosynthesis, aspartate => quinolinate => NAD (module M00115, complete in this genome)
(1) L-Aspartate => Iminoaspartate. L-Aspartate + Oxygen <=> Iminoaspartate + Hydrogen peroxide (R00481, EC 1.4.3.16). Catalysed by L-aspartate oxidase: nadB (EAL2_c00230).
(2) Iminoaspartate => Quinolinate. Quinolinate + 2 H2O + Orthophosphate <=> Iminoaspartate + Glycerone phosphate (R04292, EC 2.5.1.72). Catalysed by quinolinate synthase: nadA (EAL2_808p04050), nadA (EAL2_c00220).
(3) Quinolinate => Nicotinate D-ribonucleotide. Nicotinate D-ribonucleotide + Diphosphate + CO2 <=> Quinolinate + 5-Phospho-alpha-D-ribose 1-diphosphate (R03348, EC 2.4.2.19). Catalysed by nicotinate-nucleotide pyrophosphorylase (carboxylating): nadC (EAL2_c00240).
(4) Nicotinate D-ribonucleotide => Deamino-NAD+. ATP + Nicotinate D-ribonucleotide <=> Diphosphate + Deamino-NAD+ (R03005, EC 2.7.7.18). Catalysed by nicotinate-nucleotide adenylyltransferase: nadD (EAL2_c11660).
(5) Deamino-NAD+ => NAD+. ATP + Deamino-NAD+ + Ammonia <=> AMP + Diphosphate + NAD+ (R00189, EC 6.3.1.5). Catalysed by NAD+ synthase: nadE (EAL2_c09580).

## Coenzyme A biosynthesis, pantothenate => CoA (module M00120, complete in this genome)
(1) Pantothenate => D-4'-Phosphopantothenate. ATP + Pantothenate <=> ADP + D-4'-Phosphopantothenate (R03018, EC 2.7.1.33). Catalysed by type III pantothenate kinase: coaX (EAL2_c17920).
(2) D-4'-Phosphopantothenate => (R)-4'-Phosphopantothenoyl-L-cysteine. CTP + D-4'-Phosphopantothenate + L-Cysteine <=> CMP + Diphosphate + (R)-4'-Phosphopantothenoyl-L-cysteine (R04231, EC 6.3.2.5). Catalysed by phosphopantothenoylcysteine decarboxylase / phosphopantothenate---cysteine ligase: coaBC (EAL2_c14760).
(3) (R)-4'-Phosphopantothenoyl-L-cysteine => Pantetheine 4'-phosphate. (R)-4'-Phosphopantothenoyl-L-cysteine <=> Pantetheine 4'-phosphate + CO2 (R03269, EC 4.1.1.36). Catalysed by phosphopantothenoylcysteine decarboxylase / phosphopantothenate---cysteine ligase: coaBC.
(4) Pantetheine 4'-phosphate => Dephospho-CoA. ATP + Pantetheine 4'-phosphate <=> Diphosphate + Dephospho-CoA (R03035, EC 2.7.7.3). Catalysed by pantetheine-phosphate adenylyltransferase: coaD (EAL2_c14570).
(5) Dephospho-CoA => CoA. ATP + Dephospho-CoA <=> ADP + CoA (R00130, EC 2.7.1.24). Catalysed by dephospho-CoA kinase: coaE (EAL2_c11360).

## Adenine ribonucleotide biosynthesis, IMP => ADP,ATP (module M00049, complete in this genome)
(1) IMP => N6-(1,2-Dicarboxyethyl)-AMP. GTP + IMP + L-Aspartate <=> GDP + Orthophosphate + N6-(1,2-Dicarboxyethyl)-AMP (R01135, EC 6.3.4.4). Catalysed by adenylosuccinate synthase: purA (EAL2_c21990).
(2) N6-(1,2-Dicarboxyethyl)-AMP => AMP. N6-(1,2-Dicarboxyethyl)-AMP <=> Fumarate + AMP (R01083, EC 4.3.2.2). Catalysed by adenylosuccinate lyase: purB (EAL2_c12750).
(3) AMP => ADP. ATP + AMP <=> 2 ADP (R00127, EC 2.7.4.3). Catalysed by adenylate kinase: adk (EAL2_c01780).
(4) ADP => ATP. ATP + NDP <=> ADP + Nucleoside triphosphate (R00331, EC 2.7.4.6). Catalysed by nucleoside-diphosphate kinase: ndk (EAL2_c14310).

## C1-unit interconversion, prokaryotes (module M00140, complete in this genome)
(1) Tetrahydrofolate => 5,10-Methylenetetrahydrofolate. 5,10-Methylenetetrahydrofolate + Glycine + H2O <=> Tetrahydrofolate + L-Serine (R00945, EC 2.1.2.1). Catalysed by glycine hydroxymethyltransferase: glyA1 (EAL2_c12770), glyA2 (EAL2_c15440), glyA3 (EAL2_c20410).
(2) 5,10-Methylenetetrahydrofolate <=> 5,10-Methenyltetrahydrofolate. 5,10-Methylenetetrahydrofolate + NADP+ <=> 5,10-Methenyltetrahydrofolate + NADPH (R01220, EC 1.5.1.5). Catalysed by methylenetetrahydrofolate dehydrogenase (NADP+) / methenyltetrahydrofolate cyclohydrolase: folD (EAL2_c17240).
(3) 5,10-Methenyltetrahydrofolate <=> 10-Formyltetrahydrofolate. 5,10-Methenyltetrahydrofolate + H2O <=> 10-Formyltetrahydrofolate + H+ (R01655, EC 3.5.4.9). Catalysed by methylenetetrahydrofolate dehydrogenase (NADP+) / methenyltetrahydrofolate cyclohydrolase: folD; methenyltetrahydrofolate cyclohydrolase: fchA (EAL2_808p06010), fchA (EAL2_c17250).
(4) 10-Formyltetrahydrofolate => Tetrahydrofolate. Tetrahydrofolate + Formate + ATP <=> ADP + Orthophosphate + 10-Formyltetrahydrofolate (R00943, EC 6.3.4.3). Catalysed by formate--tetrahydrofolate ligase: fhs (EAL2_c17170).

## Cobalamin biosynthesis, anaerobic, uroporphyrinogen III => sirohydrochlorin => cobyrinate a,c-diamide (module M00924, partly present)
(1) Uroporphyrinogen III => Precorrin 2. 2 S-Adenosyl-L-methionine + Uroporphyrinogen III <=> 2 S-Adenosyl-L-homocysteine + Precorrin 2 (R03194, EC 2.1.1.107). Catalysed by uroporphyrinogen III methyltransferase / synthase: hemD (EAL2_808p01110).
(2) Precorrin 2 => Sirohydrochlorin. Precorrin 2 + NAD+ <=> Sirohydrochlorin + NADH + H+ (R03947, EC 1.3.1.76). Catalysed by precorrin-2 dehydrogenase: EAL2_808p01090.
(3) Sirohydrochlorin => Cobalt-sirohydrochlorin. Reaction R05807. No gene is listed for this step.
(4) Cobalt-sirohydrochlorin => Cobalt-factor III. Cobalt-sirohydrochlorin + S-Adenosyl-L-methionine <=> Cobalt-factor III + S-Adenosyl-L-homocysteine (R05808, EC 2.1.1.151). Catalysed by precorrin-2/cobalt-factor-2 C20-methyltransferase: cbiL (EAL2_808p01030).
(5) Cobalt-factor III => Cobalt-precorrin 4. S-Adenosyl-L-methionine + Cobalt-factor III + Reduced acceptor <=> S-Adenosyl-L-homocysteine + Cobalt-precorrin 4 + Acceptor (R11580, EC 2.1.1.272). Catalysed by precorrin-3B C17-methyltransferase / cobalt-factor III methyltransferase: cbiH (EAL2_808p01060).
(6) Cobalt-precorrin 4 => Cobalt-precorrin 5A. Cobalt-precorrin 4 + S-Adenosyl-L-methionine <=> Cobalt-precorrin 5A + S-Adenosyl-L-homocysteine (R05810, EC 2.1.1.271). Catalysed by precorrin-4/cobalt-precorrin-4 C11-methyltransferase: cbiF (EAL2_808p01040).
(7) Cobalt-precorrin 5A => Cobalt-precorrin 5B. Cobalt-precorrin 5A + H2O <=> Cobalt-precorrin 5B + Acetaldehyde (R07772, EC 3.7.1.12). Catalysed by cobalt-precorrin 5A hydrolase: cbiG (EAL2_808p01050).
(8) Cobalt-precorrin 5B => Cobalt-precorrin 6. Cobalt-precorrin 5B + S-Adenosyl-L-methionine <=> Cobalt-precorrin 6 + S-Adenosyl-L-homocysteine (R07773, EC 2.1.1.195). Catalysed by cobalt-precorrin-5B (C1)-methyltransferase: cbiD (EAL2_808p01000).
(9) Cobalt-precorrin 6 => Cobalt-dihydro-precorrin 6. Cobalt-precorrin 6 + NADH + H+ <=> Cobalt-dihydro-precorrin 6 + NAD+ (R05812, EC 1.3.1.106). Catalysed by precorrin-6A/cobalt-precorrin-6A reductase: cbiJ (EAL2_808p01070).
(10) Cobalt-dihydro-precorrin 6 => Cobalt-precorrin 7. Cobalt-dihydro-precorrin 6 + S-Adenosyl-L-methionine <=> Cobalt-precorrin 7 + S-Adenosyl-L-homocysteine + CO2 (R07774, EC 2.1.1.196). Catalysed by cobalt-precorrin-6B (C15)-methyltransferase: cbiT (EAL2_808p01020).
(11) Cobalt-precorrin 7 => Cobalt-precorrin 8. Cobalt-precorrin 7 + S-Adenosyl-L-methionine <=> Cobalt-precorrin 8 + S-Adenosyl-L-homocysteine (R07775, EC 2.1.1.289). Catalysed by cobalt-precorrin-7 (C5)-methyltransferase: cbiE (EAL2_808p01010).
(12) Cobalt-precorrin 8 <=> Cobyrinate (R05814, EC 5.4.99.60). Catalysed by precorrin-8X/cobalt-precorrin-8 methylmutase: cbiC (EAL2_808p00990).
(13) Cobyrinate => Cob(II)yrinate a,c diamide. Cobyrinate + 2 L-Glutamine + 2 ATP + 2 H2O <=> Cob(II)yrinate a,c diamide + 2 L-Glutamate + 2 ADP + 2 Orthophosphate (R05815, EC 6.3.5.11). Catalysed by cobyrinic acid a,c-diamide synthase: cobB (EAL2_808p00970).

## Riboflavin biosynthesis, plants and bacteria, GTP => riboflavin/FMN/FAD (module M00125, partly present)
(1) GTP => 2,5-Diamino-6-(5-phospho-D-ribosylamino)pyrimidin-4(3H)-one. GTP + 4 H2O <=> Formate + 2,5-Diamino-6-(5-phospho-D-ribosylamino)pyrimidin-4(3H)-one + 2 Orthophosphate (R00425, EC 3.5.4.25). Catalysed by 3,4-dihydroxy 2-butanone 4-phosphate synthase / GTP cyclohydrolase II: ribBA (EAL2_c16690).
(2) 2,5-Diamino-6-(5-phospho-D-ribosylamino)pyrimidin-4(3H)-one => 5-Amino-6-(5'-phosphoribosylamino)uracil. 2,5-Diamino-6-(5-phospho-D-ribosylamino)pyrimidin-4(3H)-one + H2O <=> 5-Amino-6-(5'-phosphoribosylamino)uracil + Ammonia (R03459, EC 3.5.4.26). Catalysed by diaminohydroxyphosphoribosylaminopyrimidine deaminase / 5-amino-6-(5-phosphoribosylamino)uracil reductase: ribD (EAL2_c16710).
(3) 5-Amino-6-(5'-phosphoribosylamino)uracil => 5-Amino-6-(5'-phospho-D-ribitylamino)uracil. 5-Amino-6-(5'-phospho-D-ribitylamino)uracil + NADP+ <=> 5-Amino-6-(5'-phosphoribosylamino)uracil + NADPH + H+ (R03458, EC 1.1.1.193). Catalysed by diaminohydroxyphosphoribosylaminopyrimidine deaminase / 5-amino-6-(5-phosphoribosylamino)uracil reductase: ribD.
(4) 5-Amino-6-(5'-phospho-D-ribitylamino)uracil => 5-Amino-6-(1-D-ribitylamino)uracil. Reaction R07280. No gene is listed for this step.
(5) New starting compound: D-Ribulose 5-phosphate => L-3,4-Dihydroxybutan-2-one 4-phosphate. D-Ribulose 5-phosphate <=> L-3,4-Dihydroxybutan-2-one 4-phosphate + Formate (R07281, EC 4.1.99.12). Catalysed by 3,4-dihydroxy 2-butanone 4-phosphate synthase / GTP cyclohydrolase II: ribBA.
(6) 5-Amino-6-(1-D-ribitylamino)uracil + L-3,4-Dihydroxybutan-2-one 4-phosphate => 6,7-Dimethyl-8-(D-ribityl)lumazine. 5-Amino-6-(1-D-ribitylamino)uracil + L-3,4-Dihydroxybutan-2-one 4-phosphate <=> 6,7-Dimethyl-8-(D-ribityl)lumazine + 2 H2O + Orthophosphate (R04457, EC 2.5.1.78). Catalysed by 6,7-dimethyl-8-ribityllumazine synthase: ribH (EAL2_c16680).
(7) 6,7-Dimethyl-8-(D-ribityl)lumazine => Riboflavin. 2 6,7-Dimethyl-8-(D-ribityl)lumazine <=> Riboflavin + 5-Amino-6-(1-D-ribitylamino)uracil (R00066, EC 2.5.1.9). Catalysed by riboflavin synthase: ribE (EAL2_c16700).
(8) Riboflavin => FMN. ATP + Riboflavin <=> ADP + FMN (R00549, EC 2.7.1.26). Catalysed by riboflavin kinase / FMN adenylyltransferase: ribF (EAL2_c13170).
(9) FMN => FAD. ATP + FMN <=> Diphosphate + FAD (R00161, EC 2.7.7.2). Catalysed by riboflavin kinase / FMN adenylyltransferase: ribF.

## Thiamine biosynthesis, prokaryotes, AIR (+ DXP/tyrosine) => TMP/TPP (module M00127, partly present)
(1) Sulfur-carrier protein => Adenylyl-[sulfur-carrier protein]. Sulfur-carrier protein + ATP <=> Adenylyl-[sulfur-carrier protein] + Diphosphate (R07459, EC 2.7.7.73). Catalysed by sulfur carrier protein ThiS adenylyltransferase: EAL2_c00340.
(2) Adenylyl-[sulfur-carrier protein] => Thiocarboxy-[sulfur-carrier protein]. [Enzyme]-S-sulfanylcysteine + Adenylyl-[sulfur-carrier protein] + Reduced acceptor <=> AMP + Thiocarboxy-[sulfur-carrier protein] + [Enzyme]-cysteine + Acceptor (R07461, EC 2.8.1.4). Catalysed by tRNA uracil 4-sulfurtransferase: thiI (EAL2_c09370).
(3) New starting compound: L-Tyrosine => Iminoglycine. L-Tyrosine + S-Adenosyl-L-methionine + Reduced acceptor <=> Iminoglycine + 4-Cresol + 5'-Deoxyadenosine + L-Methionine + Acceptor (R10246, EC 4.1.99.19). Catalysed by 2-iminoacetate synthase: thiH (EAL2_808p03510), thiH1 (EAL2_c00360), thiH2 (EAL2_c04210).
(4) 1-Deoxy-D-xylulose 5-phosphate + Iminoglycine + Thiocarboxy-[sulfur-carrier protein] => 2-[(2R,5Z)-2-Carboxy-4-methylthiazol-5(2H)-ylidene]ethyl phosphate. 1-Deoxy-D-xylulose 5-phosphate + Iminoglycine + Thiocarboxy-[sulfur-carrier protein] <=> 2-[(2R,5Z)-2-Carboxy-4-methylthiazol-5(2H)-ylidene]ethyl phosphate + Sulfur-carrier protein + 2 H2O (R10247, EC 2.8.1.10). Catalysed by thiazole synthase: thiG (EAL2_c00350).
(5) 2-[(2R,5Z)-2-Carboxy-4-methylthiazol-5(2H)-ylidene]ethyl phosphate <=> 2-(2-Carboxy-4-methylthiazol-5-yl)ethyl phosphate (R09977, EC 5.3.99.10). Catalysed by thiazole tautomerase (transcriptional regulator TenI): tenI (EAL2_c00370).
(6) New starting compound: Aminoimidazole ribotide => 4-Amino-2-methyl-5-(phosphooxymethyl)pyrimidine. Aminoimidazole ribotide + S-Adenosyl-L-methionine <=> 4-Amino-2-methyl-5-(phosphooxymethyl)pyrimidine + 5'-Deoxyadenosine + L-Methionine + Formate + CO (R03472, EC 4.1.99.17). Catalysed by phosphomethylpyrimidine synthase: thiC (EAL2_c21140).
(7) 4-Amino-2-methyl-5-(phosphooxymethyl)pyrimidine => 4-Amino-5-hydroxymethyl-2-methylpyrimidine diphosphate. ATP + 4-Amino-2-methyl-5-(phosphooxymethyl)pyrimidine <=> ADP + 4-Amino-5-hydroxymethyl-2-methylpyrimidine diphosphate (R04509, EC 2.7.4.7). Catalysed by hydroxymethylpyrimidine/phosphomethylpyrimidine kinase: thiDE (EAL2_c21110).
(8) 4-Amino-5-hydroxymethyl-2-methylpyrimidine diphosphate + 2-(2-Carboxy-4-methylthiazol-5-yl)ethyl phosphate => Thiamin monophosphate. 4-Amino-5-hydroxymethyl-2-methylpyrimidine diphosphate + 2-(2-Carboxy-4-methylthiazol-5-yl)ethyl phosphate <=> Thiamin monophosphate + Diphosphate + CO2 (R10712, EC 2.5.1.3). Catalysed by thiamine-phosphate pyrophosphorylase: thiE (EAL2_c21130).
(9) Thiamin monophosphate => Thiamin diphosphate. Reaction R00617. No gene is listed for this step.

## Heme biosynthesis, plants and bacteria, glutamate => heme (module M00121, partly present)
(1) L-Glutamate => L-Glutamyl-tRNA(Glu). tRNA(Glu) + L-Glutamate + ATP <=> L-Glutamyl-tRNA(Glu) + Diphosphate + AMP (R05578, EC 6.1.1.24). Catalysed by nondiscriminating glutamyl-tRNA synthetase: gltX (EAL2_c01340).
(2) L-Glutamyl-tRNA(Glu) => (S)-4-Amino-5-oxopentanoate. L-Glutamyl-tRNA(Glu) + NADPH + H+ <=> (S)-4-Amino-5-oxopentanoate + tRNA(Glu) + NADP+ (R04109, EC 1.2.1.70). Catalysed by glutamyl-tRNA reductase: hemA (EAL2_808p01080).
(3) (S)-4-Amino-5-oxopentanoate => 5-Aminolevulinate. 5-Aminolevulinate <=> (S)-4-Amino-5-oxopentanoate (R02272, EC 5.4.3.8). Catalysed by glutamate-1-semialdehyde 2,1-aminomutase: hemL (EAL2_808p01130).
(4) 5-Aminolevulinate => Porphobilinogen. 2 5-Aminolevulinate <=> Porphobilinogen + 2 H2O (R00036, EC 4.2.1.24). Catalysed by porphobilinogen synthase: hemB (EAL2_808p01120).
(5) Porphobilinogen => Hydroxymethylbilane. 4 Porphobilinogen + H2O <=> Hydroxymethylbilane + 4 Ammonia (R00084, EC 2.5.1.61). Catalysed by hydroxymethylbilane synthase: hemC (EAL2_808p01100).
(6) Hydroxymethylbilane => Uroporphyrinogen III. Hydroxymethylbilane <=> Uroporphyrinogen III + H2O (R03165, EC 4.2.1.75). Catalysed by uroporphyrinogen III methyltransferase / synthase: hemD.
(7) Uroporphyrinogen III => Coproporphyrinogen III. Uroporphyrinogen III <=> Coproporphyrinogen III + 4 CO2 (R03197, EC 4.1.1.37). Catalysed by uroporphyrinogen decarboxylase: EAL2_808p04010.
(8) Coproporphyrinogen III => Protoporphyrinogen IX. Reaction R03220 or R06895. No gene is listed for this step.
(9) Protoporphyrinogen IX => Protoporphyrin. Reaction R03222 or R09489 or R12605. No gene is listed for this step.
(10) Protoporphyrin => Heme. Reaction R00310. No gene is listed for this step.

## Cobalamin biosynthesis, aerobic, uroporphyrinogen III => precorrin 2 => cobyrinate a,c-diamide (module M00925, partly present)
(1) Uroporphyrinogen III => Precorrin 2. Reaction R03194 (hemD), as in step 1 of module M00924.
(2) Precorrin 2 => Precorrin 3A. S-Adenosyl-L-methionine + Precorrin 2 <=> S-Adenosyl-L-homocysteine + Precorrin 3A + H+ (R03948, EC 2.1.1.130). Catalysed by precorrin-2/cobalt-factor-2 C20-methyltransferase: cbiL.
(3) Precorrin 3A => Precorrin 3B. Reaction R05217. No gene is listed for this step.
(4) Precorrin 3B => Precorrin 4. S-Adenosyl-L-methionine + Precorrin 3B <=> S-Adenosyl-L-homocysteine + Precorrin 4 (R05180, EC 2.1.1.131). Catalysed by precorrin-3B C17-methyltransferase / cobalt-factor III methyltransferase: cbiH.
(5) Precorrin 4 => Precorrin 5. S-Adenosyl-L-methionine + Precorrin 4 <=> S-Adenosyl-L-homocysteine + Precorrin 5 (R05181, EC 2.1.1.133). Catalysed by precorrin-4/cobalt-precorrin-4 C11-methyltransferase: cbiF.
(6) Precorrin 5 => Precorrin 6X. Reaction R05219. No gene is listed for this step.
(7) Precorrin 6X => Precorrin 6Y. Precorrin 6Y + NADP+ <=> Precorrin 6X + NADPH + H+ (R05150, EC 1.3.1.54). Catalysed by precorrin-6A/cobalt-precorrin-6A reductase: cbiJ.
(8) Precorrin 6Y => Precorrin 8X. Reaction R05149. No gene is listed for this step.
(9) Precorrin 8X <=> Hydrogenobyrinate (R05177, EC 5.4.99.61). Catalysed by precorrin-8X/cobalt-precorrin-8 methylmutase: cbiC.
(10) Hydrogenobyrinate => Hydrogenobyrinate a,c diamide. Hydrogenobyrinate + 2 L-Glutamine + 2 ATP + 2 H2O <=> Hydrogenobyrinate a,c diamide + 2 Orthophosphate + 2 L-Glutamate + 2 ADP (R05224, EC 6.3.5.9). Catalysed by cobyrinic acid a,c-diamide synthase: cobB.
(11) Hydrogenobyrinate a,c diamide => Cob(II)yrinate a,c diamide. Reaction R05227. No gene is listed for this step.

## Pimeloyl-ACP biosynthesis, BioC-BioH pathway, malonyl-ACP => pimeloyl-ACP (module M00572, partly present)
(1) Malonyl-[acyl-carrier protein] => Malonyl-[acp] methyl ester. Reaction R09543. No gene is listed for this step.
(2) Malonyl-[acp] methyl ester => 3-Ketoglutaryl-[acp] methyl ester. Malonyl-[acp] methyl ester + Malonyl-[acyl-carrier protein] <=> 3-Ketoglutaryl-[acp] methyl ester + CO2 + Acyl-carrier protein (R10115, EC 2.3.1.179). Catalysed by 3-oxoacyl-[acyl-carrier-protein] synthase II: fabF (EAL2_c11950).
(3) 3-Ketoglutaryl-[acp] methyl ester => 3-Hydroxyglutaryl-[acp] methyl ester. 3-Ketoglutaryl-[acp] methyl ester + NADPH + H+ <=> 3-Hydroxyglutaryl-[acp] methyl ester + NADP+ (R10116, EC 1.1.1.100). Catalysed by 3-oxoacyl-[acyl-carrier protein] reductase: fabG1 (EAL2_c11930), fabG2 (EAL2_c17230).
(4) 3-Hydroxyglutaryl-[acp] methyl ester => Enoylglutaryl-[acp] methyl ester. 3-Hydroxyglutaryl-[acp] methyl ester <=> Enoylglutaryl-[acp] methyl ester + H2O (R10117, EC 4.2.1.59). Catalysed by 3-hydroxyacyl-[acyl-carrier-protein] dehydratase: fabZ (EAL2_c03040).
(5) Enoylglutaryl-[acp] methyl ester => Glutaryl-[acp] methyl ester. Reaction R10118. No gene is listed for this step.
(6) Glutaryl-[acp] methyl ester => 3-Ketopimeloyl-[acp] methyl ester. Glutaryl-[acp] methyl ester + Malonyl-[acyl-carrier protein] <=> 3-Ketopimeloyl-[acp] methyl ester + CO2 + Acyl-carrier protein (R10119, EC 2.3.1.179). Catalysed by 3-oxoacyl-[acyl-carrier-protein] synthase II: fabF.
(7) 3-Ketopimeloyl-[acp] methyl ester => 3-Hydroxypimeloyl-[acp] methyl ester. 3-Ketopimeloyl-[acp] methyl ester + NADPH + H+ <=> 3-Hydroxypimeloyl-[acp] methyl ester + NADP+ (R10120, EC 1.1.1.100). Catalysed by 3-oxoacyl-[acyl-carrier protein] reductase: fabG1, fabG2.
(8) 3-Hydroxypimeloyl-[acp] methyl ester => Enoylpimeloyl-[acp] methyl ester. 3-Hydroxypimeloyl-[acp] methyl ester <=> Enoylpimeloyl-[acp] methyl ester + H2O (R10121, EC 4.2.1.59). Catalysed by 3-hydroxyacyl-[acyl-carrier-protein] dehydratase: fabZ.
(9) Enoylpimeloyl-[acp] methyl ester => Pimeloyl-[acyl-carrier protein] methyl ester. Reaction R10122. No gene is listed for this step.
(10) Pimeloyl-[acyl-carrier protein] methyl ester => Pimeloyl-[acyl-carrier protein]. Reaction R09725. No gene is listed for this step.

## Pantothenate biosynthesis, valine/L-aspartate => pantothenate (module M00119, partly present)
(1) L-Valine <=> 3-Methyl-2-oxobutanoic acid. L-Valine + 2-Oxoglutarate <=> 3-Methyl-2-oxobutanoic acid + L-Glutamate (R01214, EC 2.6.1.42). Catalysed by branched-chain amino acid aminotransferase: ilvE1 (EAL2_c10180), ilvE3 (EAL2_c15630).
(2) 3-Methyl-2-oxobutanoic acid => 2-Dehydropantoate. 5,10-Methylenetetrahydrofolate + 3-Methyl-2-oxobutanoic acid + H2O <=> Tetrahydrofolate + 2-Dehydropantoate (R01226, EC 2.1.2.11). Catalysed by 3-methyl-2-oxobutanoate hydroxymethyltransferase: panB (EAL2_c10130).
(3) 2-Dehydropantoate => (R)-Pantoate. Reaction R02472. No gene is listed for this step.
(4) New starting compound: L-Aspartate => beta-Alanine. L-Aspartate <=> beta-Alanine + CO2 (R00489, EC 4.1.1.11). Catalysed by aspartate 1-decarboxylase: panD (EAL2_c10150).
(5) (R)-Pantoate + beta-Alanine => Pantothenate. ATP + (R)-Pantoate + beta-Alanine <=> AMP + Diphosphate + Pantothenate (R02473, EC 6.3.2.1). Catalysed by pantoate--beta-alanine ligase: panC (EAL2_c10140).

## Pyrimidine ribonucleotide biosynthesis, UMP => UDP/UTP,CDP/CTP (module M00052, partly present)
(1) UMP <=> UDP. ATP + UMP <=> ADP + UDP (R00158, EC 2.7.4.22). Catalysed by uridylate kinase: pyrH (EAL2_c13340).
(2) UDP <=> UTP. ATP + UDP <=> ADP + UTP (R00156, EC 2.7.4.6). Catalysed by nucleoside-diphosphate kinase: ndk.
(3) UTP => CTP. Reaction R00571 or R00573. No gene is listed for this step.
(4) CTP <=> CDP. ATP + CDP <=> ADP + CTP (R00570, EC 2.7.4.6). Catalysed by nucleoside-diphosphate kinase: ndk.

## Further reactions
2,5-Diamino-6-(5-phospho-D-ribosylamino)pyrimidin-4(3H)-one => 2,5-Diamino-6-(5-phospho-D-ribitylamino)pyrimidin-4(3H)-one. 2,5-Diamino-6-(5-phospho-D-ribosylamino)pyrimidin-4(3H)-one + NADH + H+ <=> 2,5-Diamino-6-(5-phospho-D-ribitylamino)pyrimidin-4(3H)-one + NAD+ (R09375, EC 1.1.1.302). Catalysed by 2,5-diamino-6-(ribosylamino)-4(3H)-pyrimidinone 5'-phosphate reductase: EAL2_808p00350.
2,5-Diamino-6-(5-phospho-D-ribosylamino)pyrimidin-4(3H)-one => 2,5-Diamino-6-(5-phospho-D-ribitylamino)pyrimidin-4(3H)-one. 2,5-Diamino-6-(5-phospho-D-ribosylamino)pyrimidin-4(3H)-one + NADPH + H+ <=> 2,5-Diamino-6-(5-phospho-D-ribitylamino)pyrimidin-4(3H)-one + NADP+ (R09376, EC 1.1.1.302). Catalysed by 2,5-diamino-6-(ribosylamino)-4(3H)-pyrimidinone 5'-phosphate reductase: EAL2_808p00350.
D-Fructose 6-phosphate => D-Mannose 6-phosphate. D-Mannose 6-phosphate <=> D-Fructose 6-phosphate (R00772, EC 5.3.1.8). Catalysed by mannose-6-phosphate isomerase: pmi (EAL2_c01080).
7,8-Dihydroneopterin => 6-(Hydroxymethyl)-7,8-dihydropterin. 7,8-Dihydroneopterin <=> Glycolaldehyde + 6-(Hydroxymethyl)-7,8-dihydropterin (R03504, EC 4.1.2.25). Catalysed by 7,8-dihydroneopterin aldolase/epimerase/oxygenase: folB (EAL2_c17120).
6-(Hydroxymethyl)-7,8-dihydropterin => Dihydropteroate. 6-(Hydroxymethyl)-7,8-dihydropterin + 4-Aminobenzoate <=> Dihydropteroate + H2O (R03066, EC 2.5.1.15). Catalysed by dihydropteroate synthase: EAL2_c17130.
6-Hydroxymethyl-7,8-dihydropterin diphosphate => Dihydropteroate. 6-Hydroxymethyl-7,8-dihydropterin diphosphate + 4-Aminobenzoate <=> Diphosphate + Dihydropteroate (R03067, EC 2.5.1.15). Catalysed by dihydropteroate synthase: EAL2_c17130.
Dihydropteroate => Dihydrofolate. ATP + Dihydropteroate + L-Glutamate <=> ADP + Orthophosphate + Dihydrofolate (R02237, EC 6.3.2.12, 6.3.2.17). Catalysed by dihydrofolate synthase / folylpolyglutamate synthase: folC (EAL2_c16040).
D-Glucose 1-phosphate => UDP-glucose. UTP + D-Glucose 1-phosphate <=> Diphosphate + UDP-glucose (R00289, EC 2.7.7.9). Catalysed by UTP--glucose-1-phosphate uridylyltransferase: yngB (EAL2_c03590).
Thiamine => Thiamin diphosphate. ATP + Thiamine <=> AMP + Thiamin diphosphate (R00619, EC 2.7.6.2). Catalysed by thiamine pyrophosphokinase: EAL2_c14640.
Dethiobiotin => Biotin. Dethiobiotin + Sulfur donor + 2 S-Adenosyl-L-methionine + 2 e- + 2 H+ <=> Biotin + 2 L-Methionine + 2 5'-Deoxyadenosine (R01078, EC 2.8.1.6). Catalysed by biotin synthase: EAL2_c04200, bioB (EAL2_c10100).
(2R)-3-Sulfolactate => 3-Sulfopyruvate. (2R)-3-Sulfolactate + NAD+ <=> 3-Sulfopyruvate + NADH + H+ (R07136, EC 1.1.1.337). Catalysed by L-2-hydroxycarboxylate dehydrogenase (NAD+): mdh (EAL2_808p02730).
GTP => (8S)-3',8-Cyclo-7,8-dihydroguanosine 5'-triphosphate. GTP + S-Adenosyl-L-methionine + Reduced acceptor <=> (8S)-3',8-Cyclo-7,8-dihydroguanosine 5'-triphosphate + 5'-Deoxyadenosine + L-Methionine + Acceptor (R09394, EC 4.1.99.22). Catalysed by GTP 3',8-cyclase: moaA (EAL2_c04440).
(8S)-3',8-Cyclo-7,8-dihydroguanosine 5'-triphosphate => Precursor Z. (8S)-3',8-Cyclo-7,8-dihydroguanosine 5'-triphosphate + H2O <=> Precursor Z + Diphosphate (R11372, EC 4.6.1.17). Catalysed by cyclic pyranopterin monophosphate synthase: moaC (EAL2_c04450).
Adenylated molybdopterin => Molybdoenzyme molybdenum cofactor. Adenylated molybdopterin + Molybdate <=> Molybdoenzyme molybdenum cofactor + AMP + H2O (R09735, EC 2.10.1.1). Catalysed by molybdopterin molybdotransferase: moeA (EAL2_c04420), moeA1 (EAL2_c04430).
Octanoyl-[acp] => [Glycine cleavage system H]-N6-octanoyl-L-lysine. Octanoyl-[acp] + Glycine cleavage system H <=> [Glycine cleavage system H]-N6-octanoyl-L-lysine + Acyl-carrier protein (R12428, EC 2.3.1.181). Catalysed by lipoyl(octanoyl) transferase: EAL2_c08490.
D-Ribose 5-phosphate + D-Glyceraldehyde 3-phosphate + L-Glutamine => Pyridoxal phosphate. D-Ribose 5-phosphate + D-Glyceraldehyde 3-phosphate + L-Glutamine <=> Pyridoxal phosphate + L-Glutamate + 3 H2O + Orthophosphate (R10089, EC 4.3.3.6). Catalysed by pyridoxal 5'-phosphate synthase pdxS subunit: pdxS (EAL2_808p06350); pyridoxal 5'-phosphate synthase pdxT subunit: pdxT (EAL2_808p06340).
Chorismate => 4-Amino-4-deoxychorismate. Chorismate + L-Glutamine <=> 4-Amino-4-deoxychorismate + L-Glutamate (R01716, EC 2.6.1.85). Catalysed by para-aminobenzoate synthetase component II: pabA (EAL2_c13030); para-aminobenzoate synthetase component I: pabB (EAL2_c13020).
4-Amino-4-deoxychorismate => 4-Aminobenzoate. 4-Amino-4-deoxychorismate <=> 4-Aminobenzoate + Pyruvate (R05553, EC 4.1.3.38). Catalysed by 4-amino-4-deoxychorismate lyase: ilvE2 (EAL2_c13010).
GTP => 7,8-Dihydroneopterin 3'-triphosphate. GTP + H2O <=> 7,8-Dihydroneopterin 3'-triphosphate + Formate (R00424, EC 3.5.4.16). Catalysed by GTP cyclohydrolase IA: folE (EAL2_c17140).
7,8-Dihydroneopterin 3'-triphosphate => 6-Pyruvoyltetrahydropterin. 7,8-Dihydroneopterin 3'-triphosphate <=> 6-Pyruvoyltetrahydropterin + Triphosphate (R04286, EC 4.2.3.12). Catalysed by 6-pyruvoyltetrahydropterin/6-carboxytetrahydropterin synthase: queD (EAL2_c06790).
4-Methyl-5-(2-phosphooxyethyl)thiazole + 4-Amino-5-hydroxymethyl-2-methylpyrimidine diphosphate => Thiamin monophosphate. 4-Amino-5-hydroxymethyl-2-methylpyrimidine diphosphate + 4-Methyl-5-(2-phosphooxyethyl)thiazole <=> Diphosphate + Thiamin monophosphate (R03223, EC 2.5.1.3). Catalysed by thiamine-phosphate pyrophosphorylase: thiE.
NAD+ => NADP+. ATP + NAD+ <=> ADP + NADP+ (R00104, EC 2.7.1.23). Catalysed by NAD+ kinase: ppnK (EAL2_c09520).
6-Hydroxymethyl-7,8-dihydropterin diphosphate => N-[(7,8-Dihydropterin-6-yl)methyl]-4-(beta-D-ribofuranosyl)aniline 5'-phosphate. 6-Hydroxymethyl-7,8-dihydropterin diphosphate + 4-(beta-D-Ribofuranosyl)aniline 5'-phosphate <=> N-[(7,8-Dihydropterin-6-yl)methyl]-4-(beta-D-ribofuranosyl)aniline 5'-phosphate + Diphosphate (R10339, EC 2.5.1.105). Catalysed by 7,8-dihydropterin-6-yl-methyl-4-(beta-D-ribofuranosyl)aminobenzene 5'-phosphate synthase: EAL2_808p01200, EAL2_808p03600.
Tetrahydrofolate <=> THF-L-glutamate. ATP + Tetrahydrofolate + L-Glutamate <=> ADP + Orthophosphate + THF-L-glutamate (R00942, EC 6.3.2.17). Catalysed by dihydrofolate synthase / folylpolyglutamate synthase: folC.
4-Amino-5-hydroxymethyl-2-methylpyrimidine => 4-Amino-2-methyl-5-(phosphooxymethyl)pyrimidine. ATP + 4-Amino-5-hydroxymethyl-2-methylpyrimidine <=> ADP + 4-Amino-2-methyl-5-(phosphooxymethyl)pyrimidine (R03471, EC 2.7.1.49). Catalysed by hydroxymethylpyrimidine/phosphomethylpyrimidine kinase: thiDE.
5-(2-Hydroxyethyl)-4-methylthiazole => 4-Methyl-5-(2-phosphooxyethyl)thiazole. ATP + 5-(2-Hydroxyethyl)-4-methylthiazole <=> ADP + 4-Methyl-5-(2-phosphooxyethyl)thiazole (R04448, EC 2.7.1.50). Catalysed by hydroxyethylthiazole kinase: thiM (EAL2_c21120).
L-Methionine => S-Adenosyl-L-methionine. Orthophosphate + Diphosphate + S-Adenosyl-L-methionine <=> ATP + L-Methionine + H2O (R00177, EC 2.5.1.6). Catalysed by S-adenosylmethionine synthetase: metK1 (EAL2_808p01640), metK2 (EAL2_808p04130), metK1 (EAL2_c03060), metK2 (EAL2_c05260), metK3 (EAL2_c05780).
Nicotinate => Nicotinate D-ribonucleotide. Nicotinate D-ribonucleotide + Diphosphate + ADP + Orthophosphate <=> Nicotinate + 5-Phospho-alpha-D-ribose 1-diphosphate + ATP + H2O + H+ (R01724, EC 6.3.4.21). Catalysed by nicotinate phosphoribosyltransferase: pncB1 (EAL2_c02000), pncB2 (EAL2_c10580).
Cob(I)alamin => Cobamide coenzyme. ATP + Cob(I)alamin <=> Triphosphate + Cobamide coenzyme (R01492, EC 2.5.1.17). Catalysed by cob(I)alamin adenosyltransferase: btuR, cobO.
L-Cysteine => [Enzyme]-S-sulfanylcysteine. [Enzyme]-cysteine + L-Cysteine <=> [Enzyme]-S-sulfanylcysteine + L-Alanine (R07460, EC 2.8.1.7). Catalysed by cysteine desulfurase: iscS1 (EAL2_c09360), iscS2 (EAL2_c12490).
Octanoic acid => [Lipoyl-carrier protein E2]-N6-octanoyl-L-lysine. ATP + Octanoic acid + Lipoyl-carrier protein E2 <=> [Lipoyl-carrier protein E2]-N6-octanoyl-L-lysine + AMP + Diphosphate (R12429, EC 6.3.1.20). Catalysed by lipoate---protein ligase: lplA (EAL2_808p06490).
THF-polyglutamate <=> THF-polyglutamate. ATP + THF-polyglutamate(n) + L-Glutamate <=> ADP + Orthophosphate + THF-polyglutamate(n+1) (R04241, EC 6.3.2.17). Catalysed by dihydrofolate synthase / folylpolyglutamate synthase: folC.

## Other genes on the map
folK (EAL2_c17110): 2-amino-4-hydroxy-6-hydroxymethyldihydropteridine pyrophosphokinase FolK [K00950; EC 2.7.6.3]

## Modules complete in this genome
Adenine ribonucleotide biosynthesis, IMP => ADP,ATP (M00049)
De novo pyrimidine biosynthesis, glutamine (+ PRPP) => UMP (M00051)
C1-unit interconversion, prokaryotes (M00140)
NAD biosynthesis, aspartate => quinolinate => NAD (M00115)
Coenzyme A biosynthesis, pantothenate => CoA (M00120)
Cobalamin biosynthesis, cobyrinate a,c-diamide => cobalamin (M00122)
Pyridoxal phosphate biosynthesis, R5P + glyceraldehyde-3P + glutamine => pyridoxal-P (M00916)
